One subsystem of AGORA2 Bacillus cereus VDM053, a genome-scale metabolic model of Bacillus cereus VDM053, version 2.01: 3 reactions and 2 genes.

1. 3-Hydroxy-OPC4-CoA :NAD+ Oxidoreductase
   3-Hydroxy-OPC4-CoA + NAD+ ⇌ 3-Oxo-OPC4-CoA + H+ + NADH  (cytosol)
   Genes: IKQ_RS16275 or IKQ_RS28140

2. 3-Hydroxy-OPC6-CoA:NAD+ Oxidoreductase
   3-Hydroxy-OPC6-CoA + NAD+ ⇌ 3-Oxo-OPC6-CoA + H+ + NADH  (cytosol)
   Genes: IKQ_RS16275 or IKQ_RS28140

3. 3-Hydroxy-OPC8-CoA:NAD+ Oxidoreductase
   3-Hydroxy-OPC8-CoA + NAD+ ⇌ 3-Oxo-OPC8-CoA + H+ + NADH  (cytosol)
   Genes: IKQ_RS16275 or IKQ_RS28140

Subsystem: Fatty acid biosynthesis